One subsystem of KBase model GCF_001548055.1, a genome-scale metabolic model of Sulfurospirillum cavolei: 15 reactions and 17 genes.
The model file names no subsystems; reactions are grouped by the subsystem or pathway that their identifiers have in BiGG, VMH, KEGG or MetaCyc, so a group may be only a fragment of its pathway.

1. dihydrolipoylprotein:NAD+ oxidoreductase, EC 1.8.1.4
   NAD + Dihydrolipolprotein <=> NADH + H+ + Lipoylprotein  (cytosol)
   Genes: UCH003_RS09145
   KEGG R03815

2. glycine:lipoylprotein oxidoreductase (decarboxylating and acceptor-aminomethylating), EC 1.4.4.2
   Glycine + H+ + Lipoylprotein => CO2 + S-Aminomethyldihydrolipoylprotein  (cytosol)
   Genes: UCH003_RS09145
   KEGG R03425

3. ATP:L-aspartate 4-phosphotransferase, EC 2.7.2.4
   ATP + L-Aspartate <=> ADP + 4-Phospho-L-aspartate  (cytosol)
   Genes: UCH003_RS05435
   KEGG R00480

4. L-Aspartate-4-semialdehyde:NADP+ oxidoreductase (phosphorylating), EC 1.2.1.11
   NADPH + H+ + 4-Phospho-L-aspartate => NADP + Phosphate + L-Aspartate4-semialdehyde  (cytosol)
   Genes: UCH003_RS12080
   KEGG R02291

5. L-Homoserine:NAD+ oxidoreductase, EC 1.1.1.3
   NAD + L-Homoserine <=> NADH + H+ + L-Aspartate4-semialdehyde  (cytosol)
   Genes: UCH003_RS12860
   KEGG R01773

6. L-Homoserine:NADP+ oxidoreductase, EC 1.1.1.3
   NADP + L-Homoserine <=> NADPH + H+ + L-Aspartate4-semialdehyde  (cytosol)
   Genes: UCH003_RS12860
   KEGG R01775

7. ATP:(R)-glycerate 3-phosphotransferase, EC 2.7.1.31
   ATP + Glycerate <=> ADP + H+ + 3-Phosphoglycerate  (cytosol)
   Genes: UCH003_RS00370
   KEGG R01514

8. 3-Phospho-D-glycerate:NAD+ 2-oxidoreductase, EC 1.1.1.95
   NAD + 3-Phosphoglycerate <=> NADH + H+ + 3-Phosphonooxypyruvate  (cytosol)
   Genes: UCH003_RS10280 and UCH003_RS13280 and UCH003_RS00905
   KEGG R01513

9. 3-Phosphoserine:2-oxoglutarate aminotransferase, EC 2.6.1.52
   2-Oxoglutarate + phosphoserine <=> L-Glutamate + 3-Phosphonooxypyruvate  (cytosol)
   Genes: UCH003_RS02380
   KEGG R04173

10. 5,10-Methylenetetrahydrofolate:glycine hydroxymethyltransferase, EC 2.1.2.1
   H2O + Glycine + 5-10-Methylenetetrahydrofolate <=> L-Serine + Tetrahydrofolate  (cytosol)
   Genes: UCH003_RS09005 and UCH003_RS10505
   KEGG R00945

11. L-serine hydro-lyase [adding 1-C-(indol-3-yl)glycerol 3-phosphate; L-tryptophan and glyceraldehyde-3-phosphate-forming], EC 4.2.1.20
   L-Serine + Indoleglycerol phosphate => H2O + L-Tryptophan + Glyceraldehyde3-phosphate  (cytosol)
   Genes: UCH003_RS08840 and UCH003_RS11340
   KEGG R02722

12. ATP:L-homoserine O-phosphotransferase, EC 2.7.1.39
   ATP + L-Homoserine <=> ADP + H+ + O-Phospho-L-homoserine  (cytosol)
   Genes: UCH003_RS12495
   KEGG R01771

13. O-phospho-L-homoserine phosphate-lyase (adding water;L-threonine-forming), EC 4.2.3.1, 4.2.99.2
   H2O + O-Phospho-L-homoserine => Phosphate + L-Threonine  (cytosol)
   Genes: UCH003_RS05565
   KEGG R01466

14. L-threonine ammonia-lyase (2-oxobutanoate-forming), EC 4.3.1.19
   L-Threonine => NH3 + 2-Oxobutyrate  (cytosol)
   Genes: UCH003_RS06420
   KEGG R00996

15. O-phospho-L-serine phosphohydrolase, EC 3.1.3.3
   H2O + phosphoserine => Phosphate + L-Serine  (cytosol)
   Genes: UCH003_RS12685
   KEGG R00582

Subsystem: Glycine, serine and threonine metabolism